One subsystem of allWorkspace (diCenzo-Lab/011_2023_Soybean_FBA), a genome-scale metabolic model of an organism or community that the file does not name: 4 reactions and 8 genes.
The model file names no subsystems; reactions are grouped by the subsystem or pathway that their identifiers have in BiGG, VMH, KEGG or MetaCyc, so a group may be only a fragment of its pathway.

1. Bacteroid_ALCD2
   Bacteroid_etoh + Bacteroid_nad <-> Bacteroid_acald + Bacteroid_h + Bacteroid_nadh  (cytosol)
   Genes: Bacteroid_blr3675

2. Bacteroid_GAPD
   Bacteroid_g3p + Bacteroid_nad + Bacteroid_pi <-> Bacteroid_13dpg + 2 Bacteroid_h + Bacteroid_nadh  (cytosol)
   Genes: Bacteroid_bll1523

3. Bacteroid_G6PI2
   Bacteroid g6p B <->  (cytosol)
   Genes: Bacteroid_blr6758

4. Bacteroid_PDH
   Bacteroid_coa + Bacteroid_nad + Bacteroid_pyr -> Bacteroid_accoa + Bacteroid_co2 + Bacteroid_nadh  (cytosol)
   Genes: (Bacteroid_bll4782 and Bacteroid_bll4783 and (Bacteroid_blr3720)) and (Bacteroid_bll4779) and (Bacteroid_blr3722)

Genes: Bacteroid_blr3675, Bacteroid_blr6758, Bacteroid_bll1523, Bacteroid_bll4782, Bacteroid_bll4783, Bacteroid_blr3720, Bacteroid_bll4779, Bacteroid_blr3722

Subsystem: bja00010